Pathway: Metabolic pathways - Xanthomonas citri pv. citri MN10 (part 3 of 8)
KEGG pathway xcw01100
Organism: Xanthomonas citri pv. citri MN10 (Prokaryotes > Bacteria > other Gammaproteobacteria > Xanthomonas)
Derived from the reference map by orthology, which does not show that the pathway is active here.

Methylcitrate cycle (module M00982, complete in this genome):
8. (S)-Malate <=> Oxaloacetate. Reaction R00342 (J162_01129), as in step 10 of module M00009.

Shikimate pathway, phosphoenolpyruvate + erythrose-4P => chorismate (module M00022, complete in this genome):
1. Phosphoenolpyruvate + D-Erythrose 4-phosphate <=> 2-Dehydro-3-deoxy-D-arabino-heptonate 7-phosphate. Phosphoenolpyruvate + D-Erythrose 4-phosphate + H2O <=> 2-Dehydro-3-deoxy-D-arabino-heptonate 7-phosphate + Orthophosphate (R01826, EC 2.5.1.54). Catalysed by 3-deoxy-7-phosphoheptulonate synthase: J162_00663, J162_01123.
2. 2-Dehydro-3-deoxy-D-arabino-heptonate 7-phosphate <=> 3-Dehydroquinate. 2-Dehydro-3-deoxy-D-arabino-heptonate 7-phosphate <=> 3-Dehydroquinate + Orthophosphate (R03083, EC 4.2.3.4). Catalysed by 3-dehydroquinate synthase: J162_03176.
3. 3-Dehydroquinate <=> 3-Dehydroshikimate. 3-Dehydroquinate <=> 3-Dehydroshikimate + H2O (R03084, EC 4.2.1.10). Catalysed by 3-dehydroquinate dehydratase I: J162_04338; 3-dehydroquinate dehydratase II: J162_00650.
4. 3-Dehydroshikimate <=> Shikimate. Shikimate + NADP+ <=> 3-Dehydroshikimate + NADPH + H+ (R02413, EC 1.1.1.25). Catalysed by shikimate dehydrogenase: J162_04166.
5. Shikimate <=> Shikimate 3-phosphate. ATP + Shikimate <=> ADP + Shikimate 3-phosphate (R02412, EC 2.7.1.71). Catalysed by shikimate kinase: J162_03175.
6. Shikimate 3-phosphate <=> 5-O-(1-Carboxyvinyl)-3-phosphoshikimate. Phosphoenolpyruvate + Shikimate 3-phosphate <=> Orthophosphate + 5-O-(1-Carboxyvinyl)-3-phosphoshikimate (R03460, EC 2.5.1.19). Catalysed by 3-phosphoshikimate 1-carboxyvinyltransferase: J162_01799.
7. 5-O-(1-Carboxyvinyl)-3-phosphoshikimate <=> Chorismate. 5-O-(1-Carboxyvinyl)-3-phosphoshikimate <=> Chorismate + Orthophosphate (R01714, EC 4.2.3.5). Catalysed by chorismate synthase: J162_02893.

UDP-MurNAc biosynthesis, Fru-6P => UDP-MurNAc (module M00995, complete in this genome):
1. D-Fructose 6-phosphate <=> D-Glucosamine 6-phosphate. L-Glutamine + D-Fructose 6-phosphate <=> L-Glutamate + D-Glucosamine 6-phosphate (R00768, EC 2.6.1.16). Catalysed by glutamine---fructose-6-phosphate transaminase (isomerizing): J162_00832, J162_03800.
2. D-Glucosamine 6-phosphate <=> alpha-D-Glucosamine 1-phosphate. alpha-D-Glucosamine 1-phosphate <=> D-Glucosamine 6-phosphate (R02060, EC 5.4.2.10). Catalysed by phosphoglucosamine mutase: J162_02880.
3. alpha-D-Glucosamine 1-phosphate <=> N-Acetyl-alpha-D-glucosamine 1-phosphate. Acetyl-CoA + alpha-D-Glucosamine 1-phosphate <=> CoA + N-Acetyl-alpha-D-glucosamine 1-phosphate (R05332, EC 2.3.1.157). Catalysed by bifunctional UDP-N-acetylglucosamine pyrophosphorylase / glucosamine-1-phosphate N-acetyltransferase: J162_03807.
4. N-Acetyl-alpha-D-glucosamine 1-phosphate <=> UDP-N-acetyl-alpha-D-glucosamine. UTP + N-Acetyl-alpha-D-glucosamine 1-phosphate <=> Diphosphate + UDP-N-acetyl-alpha-D-glucosamine (R00416, EC 2.7.7.23). Catalysed by bifunctional UDP-N-acetylglucosamine pyrophosphorylase / glucosamine-1-phosphate N-acetyltransferase: J162_03807.
5. UDP-N-acetyl-alpha-D-glucosamine <=> UDP-N-acetyl-3-(1-carboxyvinyl)-D-glucosamine. Phosphoenolpyruvate + UDP-N-acetyl-alpha-D-glucosamine <=> UDP-N-acetyl-3-(1-carboxyvinyl)-D-glucosamine + Orthophosphate (R00660, EC 2.5.1.7). Catalysed by UDP-N-acetylglucosamine 1-carboxyvinyltransferase: J162_03129.
6. UDP-N-acetyl-3-(1-carboxyvinyl)-D-glucosamine <=> UDP-N-acetylmuramate. UDP-N-acetylmuramate + NAD+ <=> UDP-N-acetyl-3-(1-carboxyvinyl)-D-glucosamine + NADH + H+ (R03191, EC 1.3.1.98). Catalysed by UDP-N-acetylmuramate dehydrogenase: J162_01948. Alternatively: UDP-N-acetylmuramate + NADP+ <=> UDP-N-acetyl-3-(1-carboxyvinyl)-D-glucosamine + NADPH + H+ (R03192, EC 1.3.1.98). Catalysed by UDP-N-acetylmuramate dehydrogenase: J162_01948.

Tryptophan biosynthesis, chorismate => tryptophan (module M00023, complete in this genome):
1. Chorismate <=> Anthranilate. Chorismate + Ammonia <=> Anthranilate + Pyruvate + H2O (R00985, EC 4.1.3.27). Catalysed by anthranilate synthase component I: J162_00595; anthranilate synthase component II: J162_00597. Alternatively: Chorismate + L-Glutamine <=> Anthranilate + Pyruvate + L-Glutamate (R00986, EC 4.1.3.27). Catalysed by anthranilate synthase component I: J162_00595; anthranilate synthase component II: J162_00597.
2. Anthranilate <=> N-(5-Phospho-D-ribosyl)anthranilate. N-(5-Phospho-D-ribosyl)anthranilate + Diphosphate <=> Anthranilate + 5-Phospho-alpha-D-ribose 1-diphosphate (R01073, EC 2.4.2.18). Catalysed by anthranilate phosphoribosyltransferase: J162_00599.
3. N-(5-Phospho-D-ribosyl)anthranilate <=> 1-(2-Carboxyphenylamino)-1-deoxy-D-ribulose 5-phosphate (R03509, EC 5.3.1.24). Catalysed by phosphoribosylanthranilate isomerase: J162_02886.
4. 1-(2-Carboxyphenylamino)-1-deoxy-D-ribulose 5-phosphate <=> Indoleglycerol phosphate. 1-(2-Carboxyphenylamino)-1-deoxy-D-ribulose 5-phosphate <=> Indoleglycerol phosphate + CO2 + H2O (R03508, EC 4.1.1.48). Catalysed by indole-3-glycerol phosphate synthase: J162_00600.
5. Indoleglycerol phosphate <=> L-Tryptophan. L-Serine + Indoleglycerol phosphate <=> L-Tryptophan + D-Glyceraldehyde 3-phosphate + H2O (R02722, EC 4.2.1.20). Catalysed by tryptophan synthase alpha chain: J162_02882; tryptophan synthase beta chain: J162_02884.

Glyoxylate cycle (module M00012, complete in this genome):
1. Acetyl-CoA + Oxaloacetate <=> Citrate. Reaction R00351 (J162_03552, J162_01268), as in step 1 of module M00009.
2. Citrate <=> cis-Aconitate. Reaction R01325 (J162_02026, J162_02029), as in step 2 of module M00009.
3. cis-Aconitate <=> Isocitrate. Reaction R01900 (J162_02026, J162_02029), as in step 2 of module M00009.
4. Isocitrate <=> Glyoxylate. Isocitrate <=> Succinate + Glyoxylate (R00479, EC 4.1.3.1). Catalysed by isocitrate/methylisocitrate lyase: J162_00372.
5. Acetyl-CoA + Glyoxylate <=> (S)-Malate. (S)-Malate + CoA <=> Acetyl-CoA + H2O + Glyoxylate (R00472, EC 2.3.3.9). Catalysed by malate synthase: J162_00371.
6. (S)-Malate <=> Oxaloacetate. Reaction R00342 (J162_01129), as in step 10 of module M00009.

Threonine biosynthesis, aspartate => homoserine => threonine (module M00018, complete in this genome):
1. L-Aspartate <=> 4-Phospho-L-aspartate. Reaction R00480 (J162_01964, J162_03074), as in step 1 of module M00016.
2. 4-Phospho-L-aspartate <=> L-Aspartate 4-semialdehyde. Reaction R02291 (J162_02891), as in step 2 of module M00016.
3. L-Aspartate 4-semialdehyde <=> L-Homoserine. L-Homoserine + NAD+ <=> L-Aspartate 4-semialdehyde + NADH + H+ (R01773, EC 1.1.1.3). Catalysed by homoserine dehydrogenase: J162_03203; bifunctional aspartokinase / homoserine dehydrogenase 1: J162_01964. Alternatively: L-Homoserine + NADP+ <=> L-Aspartate 4-semialdehyde + NADPH + H+ (R01775, EC 1.1.1.3). Catalysed by homoserine dehydrogenase: J162_03203; bifunctional aspartokinase / homoserine dehydrogenase 1: J162_01964.
4. L-Homoserine <=> O-Phospho-L-homoserine. ATP + L-Homoserine <=> ADP + O-Phospho-L-homoserine (R01771, EC 2.7.1.39). Catalysed by homoserine kinase: J162_01965.
5. O-Phospho-L-homoserine <=> L-Threonine. O-Phospho-L-homoserine + H2O <=> L-Threonine + Orthophosphate (R01466, EC 4.2.3.1). Catalysed by threonine synthase: J162_01967.

Pyrimidine deoxyribonucleotide biosynthesis, UDP => dTTP (module M00938, complete in this genome):
1. UDP <=> dUDP. Reaction R02018 (J162_04207, J162_04206), as in step 7 of module M00053.
2. dUDP <=> dUTP. Reaction R02331 (J162_02164), as in step 8 of module M00053.
3. dUTP <=> dUMP. dUTP + H2O <=> dUMP + Diphosphate (R02100, EC 3.6.1.23). Catalysed by dUTP diphosphatase: J162_04069.
4. dUMP <=> dTMP. dUMP + 5,10-Methylenetetrahydrofolate <=> Dihydrofolate + dTMP (R02101, EC 2.1.1.45). Catalysed by thymidylate synthase: J162_00965.
5. dTMP <=> dTDP. ATP + dTMP <=> ADP + dTDP (R02094, EC 2.7.4.9). Catalysed by dTMP kinase: J162_04147.
6. dTDP <=> dTTP. ATP + dTDP <=> ADP + dTTP (R02093, EC 2.7.4.6). Catalysed by nucleoside-diphosphate kinase: J162_02164.

Adenine ribonucleotide degradation, AMP => Urate (module M00958, complete in this genome):
1. AMP <=> IMP. Reaction R00181. No gene is listed for this step.
2. IMP <=> Inosine. IMP + H2O <=> Inosine + Orthophosphate (R01126, EC 3.1.3.5). Catalysed by 5'-nucleotidase: J162_01744; 5'/3'-nucleotidase: J162_01867.
3. From the substrate of step 1: AMP <=> Adenosine. AMP + H2O <=> Adenosine + Orthophosphate (R00183, EC 3.1.3.5). Catalysed by 5'-nucleotidase: J162_01744; 5'/3'-nucleotidase: J162_01867.
4. Adenosine <=> Inosine. Adenosine + H2O <=> Inosine + Ammonia (R01560, EC 3.5.4.4). Catalysed by adenosine deaminase: J162_00423; purine-nucleoside/S-methyl-5'-thioadenosine phosphorylase / adenosine deaminase: J162_03379.
5. Inosine <=> Hypoxanthine. Inosine + Orthophosphate <=> Hypoxanthine + alpha-D-Ribose 1-phosphate (R01863, EC 2.4.2.1). Catalysed by purine-nucleoside/S-methyl-5'-thioadenosine phosphorylase / adenosine deaminase: J162_03379.
6. Hypoxanthine <=> Xanthine. Hypoxanthine + NAD+ + H2O <=> Xanthine + NADH + H+ (R01768, EC 1.17.1.4). Catalysed by xanthine dehydrogenase YagR molybdenum-binding subunit: J162_01320, J162_03063; xanthine dehydrogenase YagS FAD-binding subunit: J162_01321, J162_03064; xanthine dehydrogenase YagT iron-sulfur-binding subunit: J162_01322, J162_03065.
7. Xanthine <=> Urate. Xanthine + NAD+ + H2O <=> Urate + NADH + H+ (R02103, EC 1.17.1.4). Catalysed by xanthine dehydrogenase YagR molybdenum-binding subunit: J162_01320, J162_03063; xanthine dehydrogenase YagS FAD-binding subunit: J162_01321, J162_03064; xanthine dehydrogenase YagT iron-sulfur-binding subunit: J162_01322, J162_03065.

Guanine ribonucleotide biosynthesis, IMP => GDP,GTP (module M00050, complete in this genome):
1. IMP <=> Xanthosine 5'-phosphate. IMP + NAD+ + H2O <=> Xanthosine 5'-phosphate + NADH + H+ (R01130, EC 1.1.1.205). Catalysed by IMP dehydrogenase: J162_02449.
2. Xanthosine 5'-phosphate <=> GMP. ATP + Xanthosine 5'-phosphate + Ammonia <=> AMP + Diphosphate + GMP (R01230, EC 6.3.5.2). Catalysed by GMP synthase (glutamine-hydrolysing): J162_02448, J162_04352. Alternatively: ATP + Xanthosine 5'-phosphate + L-Glutamine + H2O <=> AMP + Diphosphate + GMP + L-Glutamate (R01231, EC 6.3.5.2). Catalysed by GMP synthase (glutamine-hydrolysing): J162_02448, J162_04352.
3. GMP <=> GDP. ATP + GMP <=> ADP + GDP (R00332, EC 2.7.4.8). Catalysed by guanylate kinase: J162_03559.
4. GDP <=> GTP. ATP + GDP <=> ADP + GTP (R00330, EC 2.7.4.6). Catalysed by nucleoside-diphosphate kinase: J162_02164.

Pyrimidine ribonucleotide biosynthesis, UMP => UDP/UTP,CDP/CTP (module M00052, complete in this genome):
1. UMP <=> UDP. ATP + UMP <=> ADP + UDP (R00158, EC 2.7.4.22). Catalysed by uridylate kinase: J162_01561.
2. UDP <=> UTP. ATP + UDP <=> ADP + UTP (R00156, EC 2.7.4.6). Catalysed by nucleoside-diphosphate kinase: J162_02164.
3. UTP <=> CTP. ATP + UTP + Ammonia <=> ADP + Orthophosphate + CTP (R00571, EC 6.3.4.2). Catalysed by CTP synthase: J162_01858. Alternatively: ATP + UTP + L-Glutamine + H2O <=> ADP + Orthophosphate + CTP + L-Glutamate (R00573, EC 6.3.4.2). Catalysed by CTP synthase: J162_01858.
4. CTP <=> CDP. ATP + CDP <=> ADP + CTP (R00570, EC 2.7.4.6). Catalysed by nucleoside-diphosphate kinase: J162_02164.

Glucuronate degradation, glucuronate => pyruvate + glyceraldehyde-3P (module M00061, complete in this genome):
1. D-Glucuronate <=> D-Fructuronate (R01482, EC 5.3.1.12). Catalysed by glucuronate isomerase: J162_04387.
2. D-Fructuronate <=> D-Mannonate. D-Mannonate + NAD+ <=> D-Fructuronate + NADH + H+ (R02454, EC 1.1.1.57). Catalysed by fructuronate reductase: J162_04370.
3. D-Mannonate <=> 2-Dehydro-3-deoxy-D-gluconate. D-Mannonate <=> 2-Dehydro-3-deoxy-D-gluconate + H2O (R05606, EC 4.2.1.8). Catalysed by mannonate dehydratase: J162_04367.
4. 2-Dehydro-3-deoxy-D-gluconate <=> 2-Dehydro-3-deoxy-6-phospho-D-gluconate. ATP + 2-Dehydro-3-deoxy-D-gluconate <=> ADP + 2-Dehydro-3-deoxy-6-phospho-D-gluconate (R01541, EC 2.7.1.45). Catalysed by 2-dehydro-3-deoxygluconokinase: J162_00255.
5. 2-Dehydro-3-deoxy-6-phospho-D-gluconate <=> Pyruvate + D-Glyceraldehyde 3-phosphate. 2-Dehydro-3-deoxy-6-phospho-D-gluconate <=> D-Glyceraldehyde 3-phosphate + Pyruvate (R05605, EC 4.1.2.14). Catalysed by 2-dehydro-3-deoxyphosphogluconate aldolase / (4S)-4-hydroxy-2-oxoglutarate aldolase: J162_02216.

Tyrosine degradation, tyrosine => homogentisate (module M00044, complete in this genome):
1. L-Tyrosine <=> 3-(4-Hydroxyphenyl)pyruvate. L-Tyrosine + 2-Oxoglutarate <=> 3-(4-Hydroxyphenyl)pyruvate + L-Glutamate (R00734, EC 2.6.1.57, 2.6.1.9). Catalysed by histidinol-phosphate aminotransferase: J162_01776, J162_01974, J162_03587; aromatic-amino-acid transaminase: J162_00236.
2. 3-(4-Hydroxyphenyl)pyruvate <=> Homogentisate. 3-(4-Hydroxyphenyl)pyruvate + Oxygen <=> Homogentisate + CO2 (R02521, EC 1.13.11.27). Catalysed by 4-hydroxyphenylpyruvate dioxygenase: J162_00572.
3. Homogentisate <=> 4-Maleylacetoacetate. Homogentisate + Oxygen <=> 4-Maleylacetoacetate (R02519, EC 1.13.11.5). Catalysed by homogentisate 1,2-dioxygenase: J162_00573.
4. 4-Maleylacetoacetate <=> 4-Fumarylacetoacetate (R03181, EC 5.2.1.2). Catalysed by maleylacetoacetate isomerase: J162_03771.
5. 4-Fumarylacetoacetate <=> Acetoacetate + Fumarate. Acetoacetate + Fumarate <=> 4-Fumarylacetoacetate + H2O (R01364, EC 3.7.1.2). Catalysed by fumarylacetoacetate (FAA) hydrolase: J162_03772.

Histidine degradation, histidine => N-formiminoglutamate => glutamate (module M00045, complete in this genome):
1. L-Histidine <=> Urocanate. L-Histidine <=> Urocanate + Ammonia (R01168, EC 4.3.1.3). Catalysed by histidine ammonia-lyase: J162_01786.
2. Urocanate <=> 4-Imidazolone-5-propanoate. 4-Imidazolone-5-propanoate <=> Urocanate + H2O (R02914, EC 4.2.1.49). Catalysed by urocanate hydratase: J162_01784.
3. 4-Imidazolone-5-propanoate <=> N-Formimino-L-glutamate. 4-Imidazolone-5-propanoate + H2O <=> N-Formimino-L-glutamate (R02288, EC 3.5.2.7). Catalysed by imidazolonepropionase: J162_01787.
4. N-Formimino-L-glutamate <=> N-Formyl-L-glutamate. N-Formimino-L-glutamate + H2O <=> N-Formyl-L-glutamate + Ammonia (R02286, EC 3.5.3.13). Catalysed by formimidoylglutamate deiminase: J162_01788.
5. N-Formyl-L-glutamate <=> L-Glutamate. N-Formyl-L-glutamate + H2O <=> Formate + L-Glutamate (R00525, EC 3.5.1.68). Catalysed by N-formylglutamate deformylase: J162_01785.

Pantothenate biosynthesis, valine/L-aspartate => pantothenate (module M00119, complete in this genome):
1. L-Valine <=> 3-Methyl-2-oxobutanoic acid. Reaction R01214 (J162_01049), as in step 5 of module M00019.
2. 3-Methyl-2-oxobutanoic acid <=> 2-Dehydropantoate. 5,10-Methylenetetrahydrofolate + 3-Methyl-2-oxobutanoic acid + H2O <=> Tetrahydrofolate + 2-Dehydropantoate (R01226, EC 2.1.2.11). Catalysed by 3-methyl-2-oxobutanoate hydroxymethyltransferase: J162_01930.
3. 2-Dehydropantoate <=> (R)-Pantoate. (R)-Pantoate + NADP+ <=> 2-Dehydropantoate + NADPH + H+ (R02472, EC 1.1.1.169). Catalysed by 2-dehydropantoate 2-reductase: J162_04200.
4. New starting compound: L-Aspartate <=> beta-Alanine. L-Aspartate <=> beta-Alanine + CO2 (R00489, EC 4.1.1.11). Catalysed by aspartate 1-decarboxylase: J162_01932.
5. (R)-Pantoate + beta-Alanine <=> Pantothenate. ATP + (R)-Pantoate + beta-Alanine <=> AMP + Diphosphate + Pantothenate (R02473, EC 6.3.2.1). Catalysed by pantoate--beta-alanine ligase: J162_01931.

Coenzyme A biosynthesis, pantothenate => CoA (module M00120, complete in this genome):
1. Pantothenate <=> D-4'-Phosphopantothenate. ATP + Pantothenate <=> ADP + D-4'-Phosphopantothenate (R03018, EC 2.7.1.33). Catalysed by type III pantothenate kinase: J162_04150.
2. D-4'-Phosphopantothenate <=> (R)-4'-Phosphopantothenoyl-L-cysteine. CTP + D-4'-Phosphopantothenate + L-Cysteine <=> CMP + Diphosphate + (R)-4'-Phosphopantothenoyl-L-cysteine (R04231, EC 6.3.2.5). Catalysed by phosphopantothenoylcysteine decarboxylase / phosphopantothenate---cysteine ligase: J162_04070.
3. (R)-4'-Phosphopantothenoyl-L-cysteine <=> Pantetheine 4'-phosphate. (R)-4'-Phosphopantothenoyl-L-cysteine <=> Pantetheine 4'-phosphate + CO2 (R03269, EC 4.1.1.36). Catalysed by phosphopantothenoylcysteine decarboxylase / phosphopantothenate---cysteine ligase: J162_04070.
4. Pantetheine 4'-phosphate <=> Dephospho-CoA. ATP + Pantetheine 4'-phosphate <=> Diphosphate + Dephospho-CoA (R03035, EC 2.7.7.3). Catalysed by pantetheine-phosphate adenylyltransferase: J162_02693.
5. Dephospho-CoA <=> CoA. ATP + Dephospho-CoA <=> ADP + CoA (R00130, EC 2.7.1.24). Catalysed by dephospho-CoA kinase: J162_03411.

Biotin biosynthesis, pimeloyl-ACP/CoA => biotin (module M00123, complete in this genome):
1. Pimeloyl-[acyl-carrier protein] <=> 8-Amino-7-oxononanoate. Pimeloyl-[acyl-carrier protein] + L-Alanine <=> 8-Amino-7-oxononanoate + Acyl-carrier protein + CO2 (R10124, EC 2.3.1.47). Catalysed by 8-amino-7-oxononanoate synthase: J162_00505.
2. New starting compound: Pimeloyl-CoA <=> 8-Amino-7-oxononanoate. Pimeloyl-CoA + L-Alanine <=> 8-Amino-7-oxononanoate + CoA + CO2 (R03210, EC 2.3.1.47). Catalysed by 8-amino-7-oxononanoate synthase: J162_00505.
3. 8-Amino-7-oxononanoate <=> 7,8-Diaminononanoate. S-Adenosyl-L-methionine + 8-Amino-7-oxononanoate <=> S-Adenosyl-4-methylthio-2-oxobutanoate + 7,8-Diaminononanoate (R03231, EC 2.6.1.62). Catalysed by adenosylmethionine---8-amino-7-oxononanoate aminotransferase: J162_03233.
4. 7,8-Diaminononanoate <=> Dethiobiotin. ATP + 7,8-Diaminononanoate + CO2 <=> ADP + Orthophosphate + Dethiobiotin (R03182, EC 6.3.3.3). Catalysed by dethiobiotin synthetase: J162_03779.
5. Dethiobiotin <=> Biotin. Dethiobiotin + Sulfur donor + 2 S-Adenosyl-L-methionine + 2 e- + 2 H+ <=> Biotin + 2 L-Methionine + 2 5'-Deoxyadenosine (R01078, EC 2.8.1.6). Catalysed by biotin synthase: J162_00506.

Galactonate degradation, De Ley-Doudoroff pathway, galactonate => glycerate-3P (module M00552, complete in this genome):
1. D-Galactonate <=> 2-Dehydro-3-deoxy-D-galactonate. D-Galactonate <=> 2-Dehydro-3-deoxy-D-galactonate + H2O (R03033, EC 4.2.1.6). Catalysed by galactonate dehydratase: J162_01907.
2. 2-Dehydro-3-deoxy-D-galactonate <=> 2-Dehydro-3-deoxy-6-phospho-D-galactonate. ATP + 2-Dehydro-3-deoxy-D-galactonate <=> ADP + 2-Dehydro-3-deoxy-6-phospho-D-galactonate (R03387, EC 2.7.1.58). Catalysed by 2-dehydro-3-deoxygalactonokinase: J162_01905.
3. 2-Dehydro-3-deoxy-6-phospho-D-galactonate <=> D-Glyceraldehyde 3-phosphate. 2-Dehydro-3-deoxy-6-phospho-D-galactonate <=> Pyruvate + D-Glyceraldehyde 3-phosphate (R01064, EC 4.1.2.21). Catalysed by 2-dehydro-3-deoxyphosphogalactonate aldolase: J162_01908.
4. D-Glyceraldehyde 3-phosphate <=> 3-Phospho-D-glyceroyl phosphate. Reaction R01061 (J162_03515), as in step 6 of module M00001.
5. 3-Phospho-D-glyceroyl phosphate <=> 3-Phospho-D-glycerate. Reaction R01512 (J162_03510), as in step 7 of module M00001.

Molybdenum cofactor biosynthesis, GTP => molybdenum cofactor (module M00880, complete in this genome):
1. GTP <=> (8S)-3',8-Cyclo-7,8-dihydroguanosine 5'-triphosphate. GTP + S-Adenosyl-L-methionine + Reduced acceptor <=> (8S)-3',8-Cyclo-7,8-dihydroguanosine 5'-triphosphate + 5'-Deoxyadenosine + L-Methionine + Acceptor (R09394, EC 4.1.99.22). Catalysed by GTP 3',8-cyclase: J162_01227.
2. (8S)-3',8-Cyclo-7,8-dihydroguanosine 5'-triphosphate <=> Precursor Z. (8S)-3',8-Cyclo-7,8-dihydroguanosine 5'-triphosphate + H2O <=> Precursor Z + Diphosphate (R11372, EC 4.6.1.17). Catalysed by cyclic pyranopterin monophosphate synthase: J162_01228.
3. Precursor Z <=> Molybdopterin. Precursor Z + 2 Thiocarboxy-[sulfur-carrier protein] <=> Molybdopterin + 2 Sulfur-carrier protein (R09395, EC 2.8.1.12). Catalysed by molybdopterin synthase catalytic subunit: J162_01230.
4. Molybdopterin <=> Adenylated molybdopterin. ATP + Molybdopterin <=> Diphosphate + Adenylated molybdopterin (R09726, EC 2.7.7.75). Catalysed by molybdopterin adenylyltransferase: J162_01064.
5. Adenylated molybdopterin <=> Molybdoenzyme molybdenum cofactor. Adenylated molybdopterin + Molybdate <=> Molybdoenzyme molybdenum cofactor + AMP + H2O (R09735, EC 2.10.1.1). Catalysed by molybdopterin molybdotransferase: J162_02171, J162_02181.

Methionine degradation (module M00035, complete in this genome):
1. L-Methionine <=> S-Adenosyl-L-methionine. Reaction R00177 (J162_00935), as in step 1 of module M00034.
2. S-Adenosyl-L-methionine <=> S-Adenosyl-L-homocysteine. S-Adenosyl-L-methionine + DNA cytosine <=> S-Adenosyl-L-homocysteine + 5-Methylcytosine in DNA (R04858, EC 2.1.1.37). Catalysed by DNA (cytosine-5)-methyltransferase 1: J162_02365.
3. S-Adenosyl-L-homocysteine <=> L-Homocysteine. S-Adenosyl-L-homocysteine + H2O <=> Adenosine + L-Homocysteine (R00192, EC 3.13.2.1). Catalysed by adenosylhomocysteinase: J162_00926.
4. L-Serine + L-Homocysteine <=> L-Cystathionine. L-Serine + L-Homocysteine <=> L-Cystathionine + H2O (R01290, EC 4.2.1.22). Catalysed by cystathionine beta-synthase: J162_03766.

Adenine ribonucleotide biosynthesis, IMP => ADP,ATP (module M00049, complete in this genome):
1. IMP <=> N6-(1,2-Dicarboxyethyl)-AMP. GTP + IMP + L-Aspartate <=> GDP + Orthophosphate + N6-(1,2-Dicarboxyethyl)-AMP (R01135, EC 6.3.4.4). Catalysed by adenylosuccinate synthase: J162_01289.
2. N6-(1,2-Dicarboxyethyl)-AMP <=> AMP. N6-(1,2-Dicarboxyethyl)-AMP <=> Fumarate + AMP (R01083, EC 4.3.2.2). Catalysed by adenylosuccinate lyase: J162_01687.
3. AMP <=> ADP. ATP + AMP <=> 2 ADP (R00127, EC 2.7.4.3). Catalysed by adenylate kinase: J162_03601.
4. ADP <=> ATP. ATP + NDP <=> ADP + Nucleoside triphosphate (R00331, EC 2.7.4.6). Catalysed by nucleoside-diphosphate kinase: J162_02164.

CMP-KDO biosynthesis, ribulose-5P => CMP-KDO (module M00063, complete in this genome):
1. D-Ribulose 5-phosphate <=> D-Arabinose 5-phosphate. D-Arabinose 5-phosphate <=> D-Ribulose 5-phosphate (R01530, EC 5.3.1.13). Catalysed by arabinose-5-phosphate isomerase: J162_03131.
2. D-Arabinose 5-phosphate <=> 3-Deoxy-D-manno-octulosonate 8-phosphate. 3-Deoxy-D-manno-octulosonate 8-phosphate + Orthophosphate <=> Phosphoenolpyruvate + D-Arabinose 5-phosphate + H2O (R03254, EC 2.5.1.55). Catalysed by 2-dehydro-3-deoxyphosphooctonate aldolase (KDO 8-P synthase): J162_01859.
3. 3-Deoxy-D-manno-octulosonate 8-phosphate <=> 3-Deoxy-D-manno-octulosonate. 3-Deoxy-D-manno-octulosonate 8-phosphate + H2O <=> 3-Deoxy-D-manno-octulosonate + Orthophosphate (R03350, EC 3.1.3.45). Catalysed by 3-deoxy-D-manno-octulosonate 8-phosphate phosphatase (KDO 8-P phosphatase): J162_03132.
4. 3-Deoxy-D-manno-octulosonate <=> CMP-3-deoxy-D-manno-octulosonate. CTP + 3-Deoxy-D-manno-octulosonate <=> Diphosphate + CMP-3-deoxy-D-manno-octulosonate (R03351, EC 2.7.7.38). Catalysed by 3-deoxy-manno-octulosonate cytidylyltransferase (CMP-KDO synthetase): J162_02239.

Assimilatory sulfate reduction, sulfate => H2S (module M00176, complete in this genome):
1. Sulfate <=> Adenylyl sulfate. ATP + Sulfate <=> Diphosphate + Adenylyl sulfate (R00529, EC 2.7.7.4). Catalysed by bifunctional enzyme CysN/CysC: J162_03492; sulfate adenylyltransferase subunit 2: J162_03493.
2. Adenylyl sulfate <=> 3'-Phosphoadenylyl sulfate. ATP + Adenylyl sulfate <=> ADP + 3'-Phosphoadenylyl sulfate (R00509, EC 2.7.1.25). Catalysed by bifunctional enzyme CysN/CysC: J162_03492.
3. 3'-Phosphoadenylyl sulfate <=> Sulfite. Thioredoxin + 3'-Phosphoadenylyl sulfate <=> Thioredoxin disulfide + Sulfite + Adenosine 3',5'-bisphosphate (R02021, EC 1.8.4.8). Catalysed by phosphoadenosine phosphosulfate reductase: J162_03496.
4. Sulfite <=> Hydrogen sulfide. Hydrogen sulfide + 3 NADP+ + 3 H2O <=> Sulfite + 3 NADPH + 3 H+ (R00858, EC 1.8.1.2). Catalysed by sulfite reductase (NADPH) flavoprotein alpha-component: J162_03112, J162_03494, J162_04168; sulfite reductase (NADPH) hemoprotein beta-component: J162_03495.

Glycine cleavage system (module M00621, complete in this genome):
1. Glycine + Lipoylprotein <=> [Protein]-S8-aminomethyldihydrolipoyllysine + CO2 (R03425, EC 1.4.4.2). Catalysed by glycine cleavage system P protein (glycine dehydrogenase): J162_01349.
2. [Protein]-S8-aminomethyldihydrolipoyllysine + Tetrahydrofolate <=> Dihydrolipoylprotein + 5,10-Methylenetetrahydrofolate + Ammonia (R04125, EC 2.1.2.10). Catalysed by glycine cleavage system T protein (aminomethyltransferase): J162_03226.
3. Dihydrolipoylprotein <=> Lipoylprotein. Dihydrolipoylprotein + NAD+ <=> Lipoylprotein + NADH + H+ (R03815, EC 1.8.1.4). Catalysed by dihydrolipoyl dehydrogenase: J162_01681, J162_03821.
4. From the substrate of step 2: Glycine + Tetrahydrofolate <=> Ammonia + 5,10-Methylenetetrahydrofolate. Glycine + Tetrahydrofolate + NAD+ <=> 5,10-Methylenetetrahydrofolate + Ammonia + CO2 + NADH + H+ (R01221, EC 1.4.1.27). Catalysed by glycine cleavage system P protein (glycine dehydrogenase): J162_01349; dihydrolipoyl dehydrogenase: J162_01681, J162_03821; glycine cleavage system T protein (aminomethyltransferase): J162_03226; glycine cleavage system H protein: J162_03225.

Leucine biosynthesis, 2-oxoisovalerate => 2-oxoisocaproate (module M00432, complete in this genome):
1. 3-Methyl-2-oxobutanoic acid + Acetyl-CoA <=> alpha-Isopropylmalate. alpha-Isopropylmalate + CoA <=> Acetyl-CoA + 3-Methyl-2-oxobutanoic acid + H2O (R01213, EC 2.3.3.13). Catalysed by 2-isopropylmalate synthase: J162_03620.
2. alpha-Isopropylmalate => (2R,3S)-3-Isopropylmalate. alpha-Isopropylmalate <=> 2-Isopropylmaleate + H2O (R03968, EC 4.2.1.33). Catalysed by 3-isopropylmalate/(R)-2-methylmalate dehydratase large subunit: J162_03623; 3-isopropylmalate/(R)-2-methylmalate dehydratase small subunit: J162_03622. Then: (2R,3S)-3-Isopropylmalate <=> 2-Isopropylmaleate + H2O (R04001, EC 4.2.1.33). Catalysed by 3-isopropylmalate/(R)-2-methylmalate dehydratase large subunit: J162_03623; 3-isopropylmalate/(R)-2-methylmalate dehydratase small subunit: J162_03622.
3. (2R,3S)-3-Isopropylmalate <=> 4-Methyl-2-oxopentanoate. (2R,3S)-3-Isopropylmalate + NAD+ <=> (2S)-2-Isopropyl-3-oxosuccinate + NADH + H+ (R04426, EC 1.1.1.85). Catalysed by 3-isopropylmalate dehydrogenase: J162_03621. Then: 4-Methyl-2-oxopentanoate + CO2 <=> (2S)-2-Isopropyl-3-oxosuccinate (R01652). Non-enzymatic.

Fatty acid biosynthesis, initiation (module M00082, complete in this genome):
1. Acetyl-CoA <=> Malonyl-CoA. ATP + Acetyl-CoA + HCO3- <=> ADP + Orthophosphate + Malonyl-CoA (R00742, EC 6.4.1.2). Catalysed by acetyl-CoA carboxylase, biotin carboxylase subunit: J162_00647; acetyl-CoA carboxylase carboxyl transferase subunit alpha: J162_01547; acetyl-CoA carboxylase carboxyl transferase subunit beta: J162_02881; acetyl-CoA carboxylase biotin carboxyl carrier protein: J162_00649.
2. Malonyl-CoA <=> Malonyl-[acyl-carrier protein]. Malonyl-CoA + Acyl-carrier protein <=> CoA + Malonyl-[acyl-carrier protein] (R01626, EC 2.3.1.39). Catalysed by [acyl-carrier-protein] S-malonyltransferase: J162_00684, J162_01256.
3. From the substrate of step 1: Acetyl-CoA <=> Acetyl-[acyl-carrier protein]. Reaction R01624. No gene is listed for this step.
4. Acetyl-[acyl-carrier protein] + Malonyl-[acyl-carrier protein] <=> Acetoacetyl-[acp]. Reaction R04355 (J162_03787, J162_04218, J162_01259), as in step 1 of module M00083.
- Alternative to steps 3-4: Acetyl-CoA + Malonyl-[acyl-carrier protein] <=> Acetoacetyl-[acp]. Acetyl-CoA + Malonyl-[acyl-carrier protein] <=> Acetoacetyl-[acp] + CoA + CO2 (R10707, EC 2.3.1.180). Catalysed by 3-oxoacyl-[acyl-carrier-protein] synthase III: J162_01254, J162_02111, J162_02741.

dTDP-L-Rha biosynthesis, Glc-1P => dTDP-L-Rha (module M00793, complete in this genome):
1. D-Glucose 1-phosphate <=> dTDP-glucose. dTTP + D-Glucose 1-phosphate <=> Diphosphate + dTDP-glucose (R02328, EC 2.7.7.24). Catalysed by glucose-1-phosphate thymidylyltransferase: J162_03746.
2. dTDP-glucose <=> dTDP-4-oxo-6-deoxy-D-glucose. dTDP-glucose <=> dTDP-4-oxo-6-deoxy-D-glucose + H2O (R06513, EC 4.2.1.46). Catalysed by dTDP-glucose 4,6-dehydratase: J162_03747.
3. dTDP-4-oxo-6-deoxy-D-glucose <=> dTDP-4-dehydro-beta-L-rhamnose (R06514, EC 5.1.3.13). Catalysed by dTDP-4-dehydrorhamnose 3,5-epimerase: J162_03745.
4. dTDP-4-dehydro-beta-L-rhamnose <=> dTDP-L-rhamnose. dTDP-L-rhamnose + NADP+ <=> dTDP-4-dehydro-beta-L-rhamnose + NADPH + H+ (R02777, EC 1.1.1.133). Catalysed by dTDP-4-dehydrorhamnose reductase: J162_03744.

Lipoic acid biosynthesis, plants and bacteria, octanoyl-ACP => dihydrolipoyl-E2/H (module M00881, complete in this genome):
1. Octanoyl-[acp] <=> [Lipoyl-carrier protein E2]-N6-octanoyl-L-lysine. Octanoyl-[acp] + Lipoyl-carrier protein E2 <=> [Lipoyl-carrier protein E2]-N6-octanoyl-L-lysine + Acyl-carrier protein (R12427, EC 2.3.1.181). Catalysed by lipoyl(octanoyl) transferase: J162_00784.
2. [Lipoyl-carrier protein E2]-N6-octanoyl-L-lysine <=> Enzyme N6-(dihydrolipoyl)lysine. [Lipoyl-carrier protein E2]-N6-octanoyl-L-lysine + [Fe-S] cluster scaffold protein carrying a [4Fe-4S]2+ cluster + 2 S-Adenosyl-L-methionine + 2 Reduced [2Fe-2S] ferredoxin + 8 H+ <=> Enzyme N6-(dihydrolipoyl)lysine + [Fe-S] cluster scaffold protein + 2 Hydrogen sulfide + 4 Fe2+ + 2 L-Methionine + 2 5'-Deoxyadenosine + 2 Oxidized [2Fe-2S] ferredoxin (R12423, EC 2.8.1.8). Catalysed by lipoyl synthase: J162_00785.
3. From the substrate of step 1: Octanoyl-[acp] <=> [Glycine cleavage system H]-N6-octanoyl-L-lysine. Octanoyl-[acp] + Glycine cleavage system H <=> [Glycine cleavage system H]-N6-octanoyl-L-lysine + Acyl-carrier protein (R12428, EC 2.3.1.181). Catalysed by lipoyl(octanoyl) transferase: J162_00784.
4. [Glycine cleavage system H]-N6-octanoyl-L-lysine <=> Dihydrolipoylprotein. [Glycine cleavage system H]-N6-octanoyl-L-lysine + [Fe-S] cluster scaffold protein carrying a [4Fe-4S]2+ cluster + 2 S-Adenosyl-L-methionine + 2 Reduced [2Fe-2S] ferredoxin + 8 H+ <=> Dihydrolipoylprotein + [Fe-S] cluster scaffold protein + 2 Hydrogen sulfide + 4 Fe2+ + 2 L-Methionine + 2 5'-Deoxyadenosine + 2 Oxidized [2Fe-2S] ferredoxin (R12424, EC 2.8.1.8). Catalysed by lipoyl synthase: J162_00785.

Hydroxyproline degradation, trans-4-hydroxy-L-proline => 2-oxoglutarate (module M00948, complete in this genome):
1. Hydroxyproline <=> cis-4-Hydroxy-D-proline (R03296, EC 5.1.1.8). Catalysed by 4-hydroxyproline epimerase: J162_02720.
2. cis-4-Hydroxy-D-proline <=> 1-Pyrroline-4-hydroxy-2-carboxylate. cis-4-Hydroxy-D-proline + Acceptor <=> 1-Pyrroline-4-hydroxy-2-carboxylate + Reduced acceptor (R11428, EC 1.5.99.-). Catalysed by D-hydroxyproline dehydrogenase subunit beta: J162_02719; D-hydroxyproline dehydrogenase subunit alpha: J162_02717; D-hydroxyproline dehydrogenase subunit gamma: J162_02718.
3. 1-Pyrroline-4-hydroxy-2-carboxylate <=> 2,5-Dioxopentanoate. 1-Pyrroline-4-hydroxy-2-carboxylate + H2O <=> 2,5-Dioxopentanoate + Ammonia (R02280, EC 3.5.4.22). Catalysed by 1-pyrroline-4-hydroxy-2-carboxylate deaminase: J162_02716.
4. 2,5-Dioxopentanoate <=> 2-Oxoglutarate. 2,5-Dioxopentanoate + NADP+ + H2O <=> 2-Oxoglutarate + NADPH + H+ (R00264, EC 1.2.1.26, 1.2.1.3). Catalysed by aldehyde dehydrogenase (NAD+): J162_01005, J162_04375; 2,5-dioxopentanoate dehydrogenase: J162_02715.

UDP-MurNAc biosynthesis, anhMurNAc => UDP-MurNAc (module M00996, complete in this genome):
1. 1,6-Anhydro-N-acetyl-beta-muramate <=> N-Acetylmuramic acid 6-phosphate. ATP + 1,6-Anhydro-N-acetyl-beta-muramate + H2O <=> ADP + N-Acetylmuramic acid 6-phosphate (R12755, EC 2.7.1.170). Catalysed by anhydro-N-acetylmuramic acid kinase: J162_04055.
2. N-Acetylmuramic acid 6-phosphate <=> N-Acetylmuramate. N-Acetylmuramic acid 6-phosphate + H2O <=> N-Acetylmuramate + Orthophosphate (R11785, EC 3.1.3.105). Catalysed by N-acetyl-D-muramate 6-phosphate phosphatase: J162_02537.
3. N-Acetylmuramate <=> N-Acetylmuramic acid alpha-1-phosphate. N-Acetylmuramate + ATP <=> N-Acetylmuramic acid alpha-1-phosphate + ADP (R11024, EC 2.7.1.221). Catalysed by N-acetylmuramate 1-kinase: J162_03118.
4. N-Acetylmuramic acid alpha-1-phosphate <=> UDP-N-acetylmuramate. N-Acetylmuramic acid alpha-1-phosphate + UTP <=> UDP-N-acetylmuramate + Diphosphate (R11025, EC 2.7.7.99). Catalysed by N-acetyl-alpha-D-muramate 1-phosphate uridylyltransferase: J162_03119.
